Pathway: Aminobenzoate degradation - Beijerinckiaceae bacterium MG08
KEGG pathway bbai00627
Organism: Beijerinckiaceae bacterium MG08 (Prokaryotes > Bacteria > Alphaproteobacteria > unclassified Beijerinckiaceae)
Derived from the reference map by orthology, which does not show that the pathway is active here.
Only part of this genome's gene assignments is listed here.
Class: Metabolism > Xenobiotics biodegradation and metabolism

Reactions
Benzoyl phosphate => Benzoate. Benzoyl phosphate + H2O <=> Benzoate + Orthophosphate (R01421, EC 3.6.1.7). Catalysed by acylphosphatase: CU048_14725.
Vanillate => 3,4-Dihydroxybenzoate. Vanillate + Oxygen + NADH + H+ <=> 3,4-Dihydroxybenzoate + NAD+ + H2O + Formaldehyde (R05274, EC 1.14.13.82). Catalysed by vanillate monooxygenase ferredoxin subunit: CU048_10965.
Benzamide => Benzoate. Benzamide + H2O <=> Benzoate + Ammonia (R05590, EC 3.5.1.4). Catalysed by amidase: CU048_14005.
3-Hydroxy-5-oxohexanoate => 3-Hydroxy-5-oxohexanoyl-CoA. 3-Hydroxy-5-oxohexanoate + Acetyl-CoA <=> 3-Hydroxy-5-oxohexanoyl-CoA + Acetate (R07832, EC 2.8.3.8). Catalysed by acetate CoA/acetoacetate CoA-transferase alpha subunit: CU048_03230.
